One subsystem of AGORA2 Klebsiella pneumoniae subsp pneumoniae KPNIH23, a genome-scale metabolic model of Klebsiella pneumoniae subsp pneumoniae KPNIH23, version 2.01: 32 reactions and 19 genes.
Reactions are grouped by the subsystem they have in other AGORA2 strains.

1. ATP synthase (four protons for one ATP), periplasmatic
   ADP [cytoplasm] + 4 H+ [periplasm] + phosphate [cytoplasm] → ATP [cytoplasm] + H2O [cytoplasm] + 3 H+ [cytoplasm]

2. cytochrome oxidase bd (ubiquinol-8: 2 protons), periplasmatic
   2 H+ [cytoplasm] + 0.5 O2 [cytoplasm] + Ubiquinol-8 [cytoplasm] → H2O [cytoplasm] + 2 H+ [periplasm] + Ubiquinone-8 [cytoplasm]

3. formate dehydrogenase (quinone-8: 2 protons), periplasmatic
   Formate [cytoplasm] + 3 H+ [cytoplasm] + Ubiquinone-8 [cytoplasm] → CO2 [cytoplasm] + 2 H+ [periplasm] + Ubiquinol-8 [cytoplasm]

4. FMNH2-dependent monooxygenase, EC 1.14.14.5
   Reduced FMN + Isethionic acid + O2 → FMN + glycolaldehyde + H2O + H+ + Sulfite  (cytoplasm)
   Genes: KPNIH23_RS01125 or KPNIH23_RS24695 or WP_002915347.1 or WP_004151832.1 or KPNIH23_RS26040 or WP_004173734.1

5. FMNH2-dependent monooxygenase (methanesulfonate), EC 1.14.14.34, 1.14.14.5, 1.14.14.
   Reduced FMN + methanesulfonate + O2 → formaldehyde + FMN + H2O + H+ + Sulfite  (cytoplasm)
   Genes: KPNIH23_RS01125 or KPNIH23_RS24695 or WP_002915347.1 or WP_004151832.1 or KPNIH23_RS26040 or WP_004173734.1

6. FMNH2-dependent monooxygenase (ethanesulfonate)
   ethanesulfonate + Reduced FMN + O2 → Acetaldehyde + FMN + H2O + H+ + Sulfite  (cytoplasm)
   Genes: WP_004151832.1 or KPNIH23_RS26040 or WP_004173734.1 or KPNIH23_RS01125 or WP_002915347.1 or KPNIH23_RS24695

7. FMNH2-dependent monooxygenase (butanesulfonate), EC 1.14.14.5
   butanesulfonate + Reduced FMN + O2 → Butanal + FMN + H2O + H+ + Sulfite  (cytoplasm)
   Genes: WP_004173734.1 or WP_004151832.1 or KPNIH23_RS26040 or KPNIH23_RS24695 or WP_002915347.1 or KPNIH23_RS01125

8. FMN-dependent monooxygenase (hexanesulfonate)
   Reduced FMN + hexanesulfonate + O2 → FMN + H2O + H+ + hexanal + Sulfite  (cytoplasm)
   Genes: WP_004173734.1 or KPNIH23_RS26040 or WP_004151832.1 or KPNIH23_RS24695 or WP_002915347.1 or KPNIH23_RS01125

9. FMNH2-dependent monooxygenase (sulfoacetate)
   Reduced FMN + O2 + sulfoacetate → FMN + glyoxylate + H2O + H+ + Sulfite  (cytoplasm)
   Genes: KPNIH23_RS01125 or KPNIH23_RS24695 or WP_002915347.1 or WP_004151832.1 or KPNIH23_RS26040 or WP_004173734.1

10. Fe2 NAD oxidoreductase
   2 Fe2+ + H+ + NAD+ ⇌ 2 Fe3+ + NADH  (cytoplasm)
   Genes: KPNIH23_RS10315

11. flavin reductase (NAD), EC 1.5.1.36, 1.5.1.41
   H+ + NADH + Riboflavin → NAD+ + Reduced riboflavin  (cytoplasm)
   Genes: KPNIH23_RS13420

12. frdo, EC 1.18.1.2
   Reduced ferredoxin + NADP+ → Oxidized ferredoxin + H+ + NADPH  (cytoplasm)
   Genes: WP_002922904.1 or WP_002898475.1 or KPNIH23_RS15790

13. hydrogenase (ubiquinone-8: 2 protons), periplasmatic
   Hydrogen [cytoplasm] + 2 H+ [cytoplasm] + Ubiquinone-8 [cytoplasm] → 2 H+ [periplasm] + Ubiquinol-8 [cytoplasm]

14. NADH dehydrogenase (ubiquinone-8 ), EC 1.6.5.3
   H+ + NADH + Ubiquinone-8 → NAD+ + Ubiquinol-8  (cytoplasm)
   Genes: WP_002900778.1 or KPNIH23_RS16770

15. NADH dehydrogenase (ubiquinone-8 & 3.5 protons), periplasmatic
   4.5 H+ [cytoplasm] + NADH [cytoplasm] + Ubiquinone-8 [cytoplasm] → 3.5 H+ [periplasm] + NAD+ [cytoplasm] + Ubiquinol-8 [cytoplasm]

16. Nitrate reductase (Ubiquinol-8), periplasmatic
   2 H+ [cytoplasm] + Nitrate [cytoplasm] + Ubiquinol-8 [cytoplasm] → H2O [cytoplasm] + 2 H+ [periplasm] + Nitrite [cytoplasm] + Ubiquinone-8 [cytoplasm]

17. nitrite Reductase (NADH), EC 1.7.1.15
   5 H+ + 3 NADH + Nitrite → 2 H2O + 3 NAD+ + Ammonium  (cytoplasm)
   Genes: 1168064.3.1180_50.peg or 1168064.3.3800_49_52.peg or 1168064.3.3800_49_52.peg

18. Nitrite reductase (NADP), EC 1.7.1.4
   5 H+ + 3 NADPH + Nitrite → 2 H2O + 3 NADP+ + Ammonium  (cytoplasm)
   Genes: 1168064.3.1180_50.peg or 1168064.3.3800_49_52.peg or 1168064.3.3800_49_52.peg

19. sn-glycerol 3-phosphate:quinone oxidoreductase
   Glycerol 3-phosphate + Chinone ⇌ Dihydroxyacetone phosphate + Hydroquinone  (cytoplasm)
   Genes: WP_002920554.1

20. Cytochrome oxidase, proton pump (Menaquinol), periplasmatic
   4 H+ [cytoplasm] + Menaquinol 8 [cytoplasm] + 0.5 O2 [cytoplasm] → H2O [cytoplasm] + 4 H+ [periplasm] + Menaquinone 8 [cytoplasm]

21. NADH dehydrogenase (menaquinone-8 & 0 protons), EC 1.6.5.3
   H+ + Menaquinone 8 + NADH → Menaquinol 8 + NAD+  (cytoplasm)
   Genes: KPNIH23_RS16770 or WP_002900778.1

22. cytochrome oxidase bd (menaquinol-8: 2 protons), periplasmatic
   2 H+ [cytoplasm] + Menaquinol 8 [cytoplasm] + 0.5 O2 [cytoplasm] → H2O [cytoplasm] + 2 H+ [periplasm] + Menaquinone 8 [cytoplasm]

23. NADH dehydrogenase (menaquinone-8 & 2 protons), periplasmatic
   3 H+ [cytoplasm] + Menaquinone 8 [cytoplasm] + NADH [cytoplasm] → 2 H+ [periplasm] + Menaquinol 8 [cytoplasm] + NAD+ [cytoplasm]

24. Dimethyl sulfoxide reductase (Menaquinol 8), EC 1.8.5.3
   Dimethyl sulfoxide + Menaquinol 8 → Dimethyl sulfide + H2O + Menaquinone 8  (cytoplasm)
   Genes: KPNIH23_RS22555 and unknown gene and (KPNIH23_RS22545 or KPNIH23_RS0128035)

25. Dimethyl sulfoxide reductase (Menaquinol), periplasmatic
   Dimethyl sulfoxide [periplasm] + Menaquinol 8 [cytoplasm] → Dimethyl sulfide [periplasm] + H2O [periplasm] + Menaquinone 8 [cytoplasm]

26. Nitrate reductase (Menaquinol-8), periplasmatic
   2 H+ [cytoplasm] + Menaquinol 8 [cytoplasm] + Nitrate [cytoplasm] → H2O [cytoplasm] + 2 H+ [periplasm] + Menaquinone 8 [cytoplasm] + Nitrite [cytoplasm]

27. Trimethylamine N-oxide reductase (menaquinol 8), EC 1.6.6.9
   H+ + Menaquinol 8 + Trimethylamine N-oxide → H2O + Menaquinone 8 + trimethylamine  (cytoplasm)
   Genes: (KPNIH23_RS0128035 or KPNIH23_RS22545) and KPNIH23_RS22555 and unknown gene

28. Dimethyl sulfoxide reductase (Demethylmenaquinol 8), EC 1.8.5.3
   2-Demethylmenaquinol 8 + Dimethyl sulfoxide → 2-Demethylmenaquinone 8 + Dimethyl sulfide + H2O  (cytoplasm)
   Genes: (KPNIH23_RS0128035 or KPNIH23_RS22545) and KPNIH23_RS22555 and unknown gene

29. NADH dehydrogenase (demethylmenaquinone-8 & 2.8 protons), periplasmatic
   2-Demethylmenaquinone 8 [cytoplasm] + 3.8 H+ [cytoplasm] + NADH [cytoplasm] → 2-Demethylmenaquinol 8 [cytoplasm] + 2.8 H+ [periplasm] + NAD+ [cytoplasm]

30. Dimethyl sulfoxide reductase (2-demethylmenaquinone), periplasmatic
   2-Demethylmenaquinol 8 [cytoplasm] + Dimethyl sulfoxide [periplasm] → 2-Demethylmenaquinone 8 [cytoplasm] + Dimethyl sulfide [periplasm] + H2O [periplasm]

31. NADH dehydrogenase (demethylmenaquinone-8 & 0 protons), EC 1.6.5.3
   2-Demethylmenaquinone 8 + H+ + NADH → 2-Demethylmenaquinol 8 + NAD+  (cytoplasm)
   Genes: KPNIH23_RS16770 or WP_002900778.1

32. Trimethylamine N-oxide reductase (demethylmenaquinol 8), EC 1.6.6.9
   2-Demethylmenaquinol 8 + H+ + Trimethylamine N-oxide → 2-Demethylmenaquinone 8 + H2O + trimethylamine  (cytoplasm)
   Genes: (KPNIH23_RS22545 or KPNIH23_RS0128035) and KPNIH23_RS22555 and unknown gene

Genes: KPNIH23_RS22555, KPNIH23_RS22545, KPNIH23_RS0128035, KPNIH23_RS01125, KPNIH23_RS24695, WP_002915347.1, WP_004151832.1, KPNIH23_RS26040, WP_004173734.1, KPNIH23_RS10315, KPNIH23_RS13420, WP_002922904.1, WP_002898475.1, KPNIH23_RS15790, KPNIH23_RS16770, WP_002900778.1, 1168064.3.1180_50.peg, 1168064.3.3800_49_52.peg, WP_002920554.1

Subsystem: Respiration